Lipoic acid metabolism in Thermosipho melanesiensis (strain BI429 / DSM 12029)
Subsystem of Path2Models BMID000000141767, a genome-scale metabolic model of Thermosipho melanesiensis (strain BI429 / DSM 12029). It holds 2 reactions and 1 gene.
The model assigns no subsystems; reactions are grouped by the KEGG pathway of their KEGG reaction, so a group may be only a fragment of its pathway. Arrows are two-way because the pipeline did not curate directions.

- AMP + a [lipoyl-carrier protein] N6-lipoyl-L-lysine <=> lipoyl-AMP(1-) + apoprotein in the intracellular. R07771 (EC 2.7.7.63), encoded by Tmel_0280. KEGG R07771.
- H(+) + lipoate + ATP <=> diphosphate(3-) + lipoyl-AMP(1-) in the intracellular. ATP:lipoate adenylyltransferase (EC 2.7.7.63), encoded by Tmel_0280. KEGG R07770.